40518.13 (emmamglass/ProbioticsAndWomensHealth): Fructose and mannose metabolism
Organism: Ruminococcus bromii
10 reactions and 11 genes.
The model file names no subsystems; reactions are grouped by the subsystem or pathway that their identifiers have in BiGG, VMH, KEGG or MetaCyc, so a group may be only a fragment of its pathway.
The model names genes by KEGG entries, such as ruj:E5Z56_09590. These are probably homologs, not this organism's own genes.

1. D-Allose-6-Phosphate Aldose-Ketose-Isomerase, EC 5.3.1.-
   D-Allose 6-phosphate <-> Allulose 6-phosphate  (cytosol)
   Genes: ruj:E5Z56_09590 or pcay:FRD00_24375

2. beta-D-Fructan fructohydrolase, EC 3.2.1.80
   Levan + H2O <-> D-Fructose  (cytosol)
   Genes: cpat:CLPA_c07400

3. Protein-N(pai)-phosphohistidine:sugar N(pai)-phosphotransferase, EC 2.7.1.69
   Protein N-pros-phosphohistidine + D-Fructose <-> Protein histidine + D-fructose-1-phosphate  (cytosol)
   Genes: ruj:E5Z56_00385

4. D-Fructose 1-phosphate D-glyceraldehyde-3-phosphate-lyase, EC 4.1.2.13
   D-fructose-1-phosphate <-> D-Glyceraldehyde + Glycerone-phosphate  (cytosol)
   Genes: ruj:E5Z56_04930

5. Fructose-1-Phosphate Kinase, EC 2.7.1.56
   ATP + D-fructose-1-phosphate <-> ADP + H+ + D-fructose-1,6-bisphosphate  (cytosol)
   Genes: bhu:bhn_I1911

6. Protein-N(pai)-phosphohistidine:sugar N(pai)-phosphotransferase, EC 2.7.1.69
   D-Mannitol + Protein N-pros-phosphohistidine <-> 1-O-phosphonato-D-mannitol + Protein histidine  (cytosol)
   Genes: dat:HRM2_08670

7. Mannose-1-Phosphate Guanylyltransferase, EC 2.7.7.13
   D-Mannose1-phosphate + GTP -> PPi + GDP-mannose  (cytosol)
   Genes: ful:C4N20_04100

8. D-Mannose 6-phosphate 1,6-phosphomutase, EC 5.4.2.8
   D-Mannose1-phosphate <-> D-mannose-6-phosphate  (cytosol)
   Genes: lmf:LMOf2365_1901

9. D-mannose-6-phosphate aldose-ketose-isomerase, EC 5.3.1.8
   D-mannose-6-phosphate <-> 6-O-phosphonato-beta-D-fructofuranose  (cytosol)
   Genes: chrz:CO230_09580

10. Diphosphate:Beta-D-Fructose-6-Phosphate 1-Phosphotransferase, EC 2.7.1.90
   PPi + 6-O-phosphonato-beta-D-fructofuranose <-> 1,6-di-O-phosphonato-beta-D-fructofuranose + Phosphate + H+  (cytosol)
   Genes: ruk:A4V00_00665

Genes: chrz:CO230_09580, ruj:E5Z56_09590, pcay:FRD00_24375, cpat:CLPA_c07400, ruk:A4V00_00665, ruj:E5Z56_04930, ruj:E5Z56_00385, bhu:bhn_I1911, ful:C4N20_04100, dat:HRM2_08670, lmf:LMOf2365_1901